Naphthalene degradation in Corynebacterium imitans
Subsystem of KBase model GCF_000739455.1, a genome-scale metabolic model of Corynebacterium imitans. It holds 3 reactions and 1 gene.
The model file names no subsystems; reactions are grouped by the subsystem or pathway that their identifiers have in BiGG, VMH, KEGG or MetaCyc, so a group may be only a fragment of its pathway.

- NADH + O2 + 2 H+ + 3-Methylsalicylate → H2O + NAD + CO2 + 3-Methylcatechol in the cytosol. salicylate,NADH:oxygen oxidoreductase (1-hydroxylating,decarboxylating) (EC 1.14.13.1), encoded by CIMIT_RS00245.
- NADH + O2 + 2 H+ + m-Cresotic acid → H2O + NAD + CO2 + 4-Methylcatechol in the cytosol. salicylate,NADH:oxygen oxidoreductase (1-hydroxylating,decarboxylating) (EC 1.14.13.1), encoded by CIMIT_RS00245.
- NADH + O2 + 2 H+ + 4-Hydroxymethylsalicylate → H2O + NAD + CO2 + 4-Hydroxymethylcatechol in the cytosol. salicylate,NADH:oxygen oxidoreductase (1-hydroxylating,decarboxylating) (EC 1.14.13.1), encoded by CIMIT_RS00245.